One subsystem of model_modified (SysBioChalmers/EnzymeConstrained_humanModels), a genome-scale metabolic model of Homo sapiens: 61 reactions and 8 genes.

- H2O + propanoyl-CoA -> CoA + propanoate in the cytosol. HMR_0154 (EC 3.1.2.2), encoded by ACOT7 or ACOT2 or ACOT9 or BAAT or ACOT4 or ACOT1 or ACOT6.
- H2O + lauroyl-CoA -> CoA + lauric acid in the cytosol. HMR_0189 (EC 3.1.2.2), encoded by ACOT7 or ACOT2 or BAAT or ACOT4 or ACOT1 or ACOT6.
- H2O + tridecanoyl-CoA -> CoA + tridecylic acid in the cytosol. Palmitoyl Coenzyme A Hydrolase (EC 3.1.2.2), encoded by ACOT7 or ACOT2 or BAAT or ACOT4 or ACOT1 or ACOT6.
- H2O + myristoyl-CoA -> CoA + myristic acid in the cytosol. HMR_0197 (EC 3.1.2.2), encoded by ACOT7 or ACOT2 or BAAT or ACOT4 or ACOT1 or ACOT6.
- (9E)-tetradecenoyl-CoA + H2O -> (9E)-tetradecenoic acid + CoA in the cytosol. Palmitoyl Coenzyme A Hydrolase (EC 3.1.2.2), encoded by ACOT7 or ACOT2 or BAAT or ACOT4 or ACOT1 or ACOT6.
- (7Z)-tetradecenoyl-CoA + H2O -> (7Z)-tetradecenoic acid + CoA in the cytosol. Palmitoyl Coenzyme A Hydrolase (EC 3.1.2.2), encoded by ACOT7 or ACOT2 or BAAT or ACOT4 or ACOT1 or ACOT6.
- 5-tetradecenoyl-CoA + H2O -> CoA + physeteric acid in the cytosol. Palmitoyl Coenzyme A Hydrolase (EC 3.1.2.2), encoded by ACOT7 or ACOT2 or BAAT or ACOT4 or ACOT1 or ACOT6.
- H2O + pentadecanoyl-CoA -> CoA + pentadecylic acid in the cytosol. Palmitoyl Coenzyme A Hydrolase (EC 3.1.2.2), encoded by ACOT7 or ACOT2 or BAAT or ACOT4 or ACOT1 or ACOT6.
- H2O + palmitoyl-CoA -> CoA + palmitate in the cytosol. HMR_0223 (EC 3.1.2.2), encoded by ACOT7 or ACOT2 or BAAT or ACOT4 or ACOT1 or ACOT6.
- H2O + palmitoleoyl-CoA -> CoA + palmitolate in the cytosol. HMR_0230 (EC 3.1.2.2), encoded by ACOT7 or ACOT2 or BAAT or ACOT4 or ACOT1 or ACOT6.
- 7-hexadecenoyl-CoA + H2O -> 7-palmitoleic acid + CoA in the cytosol. Palmitoyl Coenzyme A Hydrolase (EC 3.1.2.2), encoded by ACOT7 or ACOT2 or BAAT or ACOT4 or ACOT1 or ACOT6.
- H2O + heptadecanoyl-CoA -> CoA + margaric acid in the cytosol. Palmitoyl Coenzyme A Hydrolase (EC 3.1.2.2), encoded by ACOT7 or ACOT2 or BAAT or ACOT4 or ACOT1 or ACOT6.
- (10Z)-heptadecenoyl-CoA + H2O -> (10Z)-heptadecenoic acid + CoA in the cytosol. Palmitoyl Coenzyme A Hydrolase (EC 3.1.2.2), encoded by ACOT7 or ACOT2 or BAAT or ACOT4 or ACOT1 or ACOT6.
- 9-heptadecenoyl-CoA + H2O -> 9-heptadecylenic acid + CoA in the cytosol. Palmitoyl Coenzyme A Hydrolase (EC 3.1.2.2), encoded by ACOT7 or ACOT2 or BAAT or ACOT4 or ACOT1 or ACOT6.
- H2O + stearoyl-CoA -> CoA + stearate in the cytosol. HMR_0250 (EC 3.1.2.2), encoded by ACOT7 or ACOT2 or BAAT or ACOT4 or ACOT1 or ACOT6.
- (13Z)-octadecenoyl-CoA + H2O -> (13Z)-octadecenoic acid + CoA in the cytosol. Palmitoyl Coenzyme A Hydrolase (EC 3.1.2.2), encoded by ACOT7 or ACOT2 or BAAT or ACOT4 or ACOT1 or ACOT6.
- cis-vaccenoyl-CoA + H2O -> cis-vaccenic acid + CoA in the cytosol. Palmitoyl Coenzyme A Hydrolase (EC 3.1.2.2), encoded by ACOT7 or ACOT2 or BAAT or ACOT4 or ACOT1 or ACOT6.
- H2O + oleoyl-CoA -> CoA + oleate in the cytosol. HMR_0264 (EC 3.1.2.2), encoded by ACOT7 or ACOT2 or BAAT or ACOT4 or ACOT1 or ACOT6.
- (9E)-octadecenoyl-CoA + H2O -> CoA + elaidate in the cytosol. Palmitoyl Coenzyme A Hydrolase (EC 3.1.2.2), encoded by ACOT7 or ACOT2 or BAAT or ACOT4 or ACOT1 or ACOT6.
- (7Z)-octadecenoyl-CoA + H2O -> (7Z)-octadecenoic acid + CoA in the cytosol. Palmitoyl Coenzyme A Hydrolase (EC 3.1.2.2), encoded by ACOT7 or ACOT2 or BAAT or ACOT4 or ACOT1 or ACOT6.
- (6Z,9Z)-octadecadienoyl-CoA + H2O -> (6Z,9Z)-octadecadienoic acid + CoA in the cytosol. Palmitoyl Coenzyme A Hydrolase (EC 3.1.2.2), encoded by ACOT7 or ACOT2 or BAAT or ACOT4 or ACOT1 or ACOT6.
- H2O + nonadecanoyl-CoA -> CoA + nonadecylic acid in the cytosol. Palmitoyl Coenzyme A Hydrolase (EC 3.1.2.2), encoded by ACOT7 or ACOT2 or BAAT or ACOT4 or ACOT1 or ACOT6.
- eicosanoyl-CoA + H2O -> CoA + eicosanoate in the cytosol. HMR_0284 (EC 3.1.2.2), encoded by ACOT7 or ACOT2 or BAAT or ACOT4 or ACOT1 or ACOT6.
- (13Z)-eicosenoyl-CoA + H2O -> (13Z)-eicosenoic acid + CoA in the cytosol. Palmitoyl Coenzyme A Hydrolase (EC 3.1.2.2), encoded by ACOT7 or ACOT2 or BAAT or ACOT4 or ACOT1 or ACOT6.
- (11Z)-eicosenoyl-CoA + H2O -> cis-gondoic acid + CoA in the cytosol. HMR_0294 (EC 3.1.2.2), encoded by ACOT7 or ACOT2 or BAAT or ACOT4 or ACOT1 or ACOT6.
- 9-eicosenoyl-CoA + H2O -> 9-eicosenoic acid + CoA in the cytosol. Palmitoyl Coenzyme A Hydrolase (EC 3.1.2.2), encoded by ACOT7 or ACOT2 or BAAT or ACOT4 or ACOT1 or ACOT6.
- (8Z,11Z)-eicosadienoyl-CoA + H2O -> 8,11-eicosadienoic acid + CoA in the cytosol. Palmitoyl Coenzyme A Hydrolase (EC 3.1.2.2), encoded by ACOT7 or ACOT2 or BAAT or ACOT4 or ACOT1 or ACOT6.
- (5Z,8Z,11Z)-eicosatrienoyl-CoA + H2O -> CoA + mead acid in the cytosol. Palmitoyl Coenzyme A Hydrolase (EC 3.1.2.2), encoded by ACOT7 or ACOT2 or BAAT or ACOT4 or ACOT1 or ACOT6.
- H2O + heneicosanoyl-CoA -> CoA + henicosanoic acid in the cytosol. Palmitoyl Coenzyme A Hydrolase (EC 3.1.2.2), encoded by ACOT7 or ACOT2 or BAAT or ACOT4 or ACOT1 or ACOT6.
- docosanoyl-CoA + H2O -> behenic acid + CoA in the cytosol. HMR_0314 (EC 3.1.2.2), encoded by ACOT7 or ACOT2 or BAAT or ACOT4 or ACOT1 or ACOT6.
- (13Z)-docosenoyl-CoA + H2O -> cis-erucic acid + CoA in the cytosol. HMR_0320 (EC 3.1.2.2), encoded by ACOT7 or ACOT2 or BAAT or ACOT4 or ACOT1 or ACOT6.
- (11Z)-docosenoyl-CoA + H2O -> cis-cetoleic acid + CoA in the cytosol. Palmitoyl Coenzyme A Hydrolase (EC 3.1.2.2), encoded by ACOT7 or ACOT2 or BAAT or ACOT4 or ACOT1 or ACOT6.
- H2O + tricosanoyl-CoA -> CoA + tricosanoic acid in the cytosol. Palmitoyl Coenzyme A Hydrolase (EC 3.1.2.2), encoded by ACOT7 or ACOT2 or BAAT or ACOT4 or ACOT1 or ACOT6.
- H2O + tetracosanoyl-CoA -> CoA + lignocerate in the cytosol. HMR_0332 (EC 3.1.2.2), encoded by ACOT7 or ACOT2 or BAAT or ACOT4 or ACOT1 or ACOT6.
- (15Z)-tetracosenoyl-CoA + H2O -> CoA + nervonic acid in the cytosol. HMR_0338 (EC 3.1.2.2), encoded by ACOT7 or ACOT2 or BAAT or ACOT4 or ACOT1 or ACOT6.
- H2O + hexacosanoyl-CoA -> cerotic acid + CoA in the cytosol. HMR_0342 (EC 3.1.2.2), encoded by ACOT7 or ACOT2 or BAAT or ACOT4 or ACOT1 or ACOT6.
- H2O + hexacosenoyl-CoA -> CoA + ximenic acid in the cytosol. Palmitoyl Coenzyme A Hydrolase (EC 3.1.2.2), encoded by ACOT7 or ACOT2 or BAAT or ACOT4 or ACOT1 or ACOT6.
- H2O + linolenoyl-CoA -> CoA + linolenate in the cytosol. HMR_0350 (EC 3.1.2.2), encoded by ACOT7 or ACOT2 or BAAT or ACOT4 or ACOT1 or ACOT6.
- (6Z,9Z,12Z,15Z)-octadecatetraenoyl-CoA + H2O -> CoA + stearidonic acid in the cytosol. Palmitoyl Coenzyme A Hydrolase (EC 3.1.2.2), encoded by ACOT7 or ACOT2 or BAAT or ACOT4 or ACOT1 or ACOT6.
- (8Z,11Z,14Z,17Z)-eicosatetraenoyl-CoA + H2O -> CoA + omega-3-arachidonic acid in the cytosol. Palmitoyl Coenzyme A Hydrolase (EC 3.1.2.2), encoded by ACOT7 or ACOT2 or BAAT or ACOT4 or ACOT1 or ACOT6.
- (5Z,8Z,11Z,14Z,17Z)-eicosapentaenoyl-CoA + H2O -> CoA + EPA in the cytosol. Palmitoyl Coenzyme A Hydrolase (EC 3.1.2.2), encoded by ACOT7 or ACOT2 or BAAT or ACOT4 or ACOT1 or ACOT6.
- (7Z,10Z,13Z,16Z,19Z)-docosapentaenoyl-CoA + H2O -> CoA + DPA in the cytosol. Palmitoyl Coenzyme A Hydrolase (EC 3.1.2.2), encoded by ACOT7 or ACOT2 or BAAT or ACOT4 or ACOT1 or ACOT6.
- (9Z,12Z,15Z,18Z,21Z)-tetracosapentaenoyl-CoA + H2O -> (9Z,12Z,15Z,18Z,21Z)-TPA + CoA in the cytosol. Palmitoyl Coenzyme A Hydrolase (EC 3.1.2.2), encoded by ACOT7 or ACOT2 or BAAT or ACOT4 or ACOT1 or ACOT6.
- (6Z,9Z,12Z,15Z,18Z,21Z)-tetracosahexaenoyl-CoA + H2O -> (6Z,9Z,12Z,15Z,18Z,21Z)-THA + CoA in the cytosol. Palmitoyl Coenzyme A Hydrolase (EC 3.1.2.2), encoded by ACOT7 or ACOT2 or BAAT or ACOT4 or ACOT1 or ACOT6.
- (4Z,7Z,10Z,13Z,16Z,19Z)-docosahexaenoyl-CoA + H2O -> CoA + DHA in the cytosol. Palmitoyl Coenzyme A Hydrolase (EC 3.1.2.2), encoded by ACOT7 or ACOT2 or BAAT or ACOT4 or ACOT1 or ACOT6.
- (11Z,14Z,17Z)-eicosatrienoyl-CoA + H2O -> (11Z,14Z,17Z)-eicosatrienoic acid + CoA in the cytosol. Palmitoyl Coenzyme A Hydrolase (EC 3.1.2.2), encoded by ACOT7 or ACOT2 or BAAT or ACOT4 or ACOT1 or ACOT6.
- 13,16,19-docosatrienoyl-CoA + H2O -> 13,16,19-docosatrienoic acid + CoA in the cytosol. Palmitoyl Coenzyme A Hydrolase (EC 3.1.2.2), encoded by ACOT7 or ACOT2 or BAAT or ACOT4 or ACOT1 or ACOT6.
- 10,13,16,19-docosatetraenoyl-CoA + H2O -> 10,13,16,19-docosatetraenoic acid + CoA in the cytosol. Palmitoyl Coenzyme A Hydrolase (EC 3.1.2.2), encoded by ACOT7 or ACOT2 or BAAT or ACOT4 or ACOT1 or ACOT6.
- 12,15,18,21-tetracosatetraenoyl-CoA + H2O -> 12,15,18,21-tetracosatetraenoic acid + CoA in the cytosol. Palmitoyl Coenzyme A Hydrolase (EC 3.1.2.2), encoded by ACOT7 or ACOT2 or BAAT or ACOT4 or ACOT1 or ACOT6.
- H2O + linoleoyl-CoA -> CoA + linoleate in the cytosol. HMR_0398 (EC 3.1.2.2), encoded by ACOT7 or ACOT2 or BAAT or ACOT4 or ACOT1 or ACOT6.
- gamma-linolenoyl-CoA + H2O -> CoA + gamma-linolenate in the cytosol. HMR_0402 (EC 3.1.2.2), encoded by ACOT7 or ACOT2 or BAAT or ACOT4 or ACOT1 or ACOT6.
- dihomo-gamma-linolenoyl-CoA + H2O -> CoA + dihomo-gamma-linolenate in the cytosol. Palmitoyl Coenzyme A Hydrolase (EC 3.1.2.2), encoded by ACOT7 or ACOT2 or BAAT or ACOT4 or ACOT1 or ACOT6.
- arachidonyl-CoA + H2O -> arachidonate + CoA in the cytosol. Palmitoyl Coenzyme A Hydrolase (EC 3.1.2.2), encoded by ACOT7 or ACOT2 or BAAT or ACOT4 or ACOT1 or ACOT6.
- (7Z,10Z,13Z,16Z)-docosatetraenoyl-CoA + H2O -> adrenic acid + CoA in the cytosol. Palmitoyl Coenzyme A Hydrolase (EC 3.1.2.2), encoded by ACOT7 or ACOT2 or BAAT or ACOT4 or ACOT1 or ACOT6.
- (9Z,12Z,15Z,18Z)-tetracosatetraenoyl-CoA + H2O -> (9Z,12Z,15Z,18Z)-TTA + CoA in the cytosol. Palmitoyl Coenzyme A Hydrolase (EC 3.1.2.2), encoded by ACOT7 or ACOT2 or BAAT or ACOT4 or ACOT1 or ACOT6.
- (6Z,9Z,12Z,15Z,18Z)-tetracosapentaenoyl-CoA + H2O -> (6Z,9Z,12Z,15Z,18Z)-TPA + CoA in the cytosol. Palmitoyl Coenzyme A Hydrolase (EC 3.1.2.2), encoded by ACOT7 or ACOT2 or BAAT or ACOT4 or ACOT1 or ACOT6.
- (4Z,7Z,10Z,13Z,16Z)-docosapentaenoyl-CoA + H2O -> (4Z,7Z,10Z,13Z,16Z)-DPA + CoA in the cytosol. Palmitoyl Coenzyme A Hydrolase (EC 3.1.2.2), encoded by ACOT7 or ACOT2 or BAAT or ACOT4 or ACOT1 or ACOT6.
- (11Z,14Z)-eicosadienoyl-CoA + H2O -> (11Z,14Z)-eicosadienoic acid + CoA in the cytosol. Palmitoyl Coenzyme A Hydrolase (EC 3.1.2.2), encoded by ACOT7 or ACOT2 or BAAT or ACOT4 or ACOT1 or ACOT6.
- (13Z,16Z)-docosadienoyl-CoA + H2O -> (13Z,16Z)-docosadienoic acid + CoA in the cytosol. Palmitoyl Coenzyme A Hydrolase (EC 3.1.2.2), encoded by ACOT7 or ACOT2 or BAAT or ACOT4 or ACOT1 or ACOT6.
- 10,13,16-docosatrienoyl-CoA + H2O -> 10,13,16-docosatriynoic acid + CoA in the cytosol. Palmitoyl Coenzyme A Hydrolase (EC 3.1.2.2), encoded by ACOT7 or ACOT2 or BAAT or ACOT4 or ACOT1 or ACOT6.
- acetyl-CoA + H2O -> acetate + CoA in the peroxisome. Choloyl Coenzyme A Hydrolase (EC 3.1.2.27), encoded by ACOT8.

Genes: ACOT7, ACOT2, ACOT9, BAAT, ACOT4, ACOT1, ACOT6, ACOT8

Subsystem: Acyl-CoA hydrolysis